One subsystem of blankName (QuantitativeBiology/ai-hackathon-humangem), a genome-scale metabolic model of Homo sapiens: 17 reactions and 12 genes.

- (13Z)-eicosenoyl-CoA + FAD => FADH2 + trans,cis-2,13-eicosadienoyl-CoA in the mitochondria. MAR03240 (EC 1.3.8.7, 1.3.8.8, 1.3.8.9, 1.3.99.-), encoded by ACADVL or ACADL or ACADM or ACAD9.
- H2O + trans,cis-2,13-eicosadienoyl-CoA => 3(S)-hydroxy-13-cis-eicosenoyl-CoA in the mitochondria. MAR03241 (EC 4.2.1.17), encoded by HADHA.
- 3(S)-hydroxy-13-cis-eicosenoyl-CoA + NAD+ => 3-oxo-13-cis-eicosenoyl-CoA + H+ + NADH in the mitochondria. MAR03242 (EC 1.1.1.35, 1.1.1.211), encoded by HSD17B10 and HADHA and HADH.
- 3-oxo-13-cis-eicosenoyl-CoA + CoA => acetyl-CoA + cis-vaccenoyl-CoA in the mitochondria. MAR03243 (EC 2.3.1.16, 1.1.1.211), encoded by HADHA and HADHB and ACAA2.
- cis-vaccenoyl-CoA + FAD => FADH2 + trans,cis-octadeca-2,11-dienoyl-CoA in the mitochondria. MAR03244 (EC 1.3.8.7, 1.3.8.8, 1.3.8.9, 1.3.99.-), encoded by ACADVL or ACADL or ACADM or ACAD9.
- H2O + trans,cis-octadeca-2,11-dienoyl-CoA => (S)-3-hydroxy-11-cis-octadecenoyl-CoA in the mitochondria. MAR03245 (EC 4.2.1.17), encoded by HADHA.
- (S)-3-hydroxy-11-cis-octadecenoyl-CoA + NAD+ => 3-oxo-11-cis-octadecenoyl-CoA + H+ + NADH in the mitochondria. MAR03246 (EC 1.1.1.35, 1.1.1.211), encoded by HSD17B10 and HADHA and HADH.
- 3-oxo-11-cis-octadecenoyl-CoA + CoA => acetyl-CoA + palmitoleoyl-CoA in the mitochondria. MAR03247 (EC 2.3.1.16, 1.1.1.211), encoded by HADHA and HADHB and ACAA2.
- FAD + palmitoleoyl-CoA => FADH2 + trans,cis-hexadeca-2,9-dienoyl-CoA in the mitochondria. MAR03250 (EC 1.3.8.7, 1.3.8.8, 1.3.8.9, 1.3.99.-), encoded by ACADVL or ACADL or ACADM or ACAD9. PMID 1047780, 8973539, 11135616.
- H2O + trans,cis-hexadeca-2,9-dienoyl-CoA => (S)-3-hydroxypalmitoleoyl-CoA in the mitochondria. MAR03252 (EC 4.2.1.17), encoded by HADHA. PMID 9920399, 10407780, 9568246, 7923814.
- (S)-3-hydroxypalmitoleoyl-CoA + NAD+ => 3-oxopalmitoleoyl-CoA + H+ + NADH in the mitochondria. MAR03254 (EC 1.1.1.35, 1.1.1.211), encoded by HSD17B10 and HADHA and HADH. PMID 7923814, 8319713, 11427448, 9920399.
- 3-oxopalmitoleoyl-CoA + CoA => (7Z)-tetradecenoyl-CoA + acetyl-CoA in the mitochondria. MAR03256 (EC 2.3.1.16, 1.1.1.211), encoded by HADHA and HADHB and ACAA2. PMID 7923814, 9920399, 9568246.
- (7Z)-tetradecenoyl-CoA + FAD => FADH2 + trans,cis-myristo-2,7-dienoyl-CoA in the mitochondria. MAR03258 (EC 1.3.8.7, 1.3.8.8, 1.3.8.9, 1.3.99.-), encoded by ACADVL or ACADL or ACADM or ACAD9. PMID 1047780, 8973539, 11135616.
- H2O + trans,cis-myristo-2,7-dienoyl-CoA => cis-(3S)-hydroxytetradec-7-enoyl-CoA in the mitochondria. MAR03260 (EC 4.2.1.17), encoded by HADHA. PMID 9568246, 7923814, 9920399, 10407780.
- cis-(3S)-hydroxytetradec-7-enoyl-CoA + NAD+ => 3-oxomyrist-7-enoyl-CoA + H+ + NADH in the mitochondria. MAR03262 (EC 1.1.1.35, 1.1.1.211), encoded by HSD17B10 and HADHA and HADH. PMID 8319713, 11427448, 9920399, 7923814.
- 3-oxomyrist-7-enoyl-CoA + CoA => (5Z)-dodecenoyl-CoA + acetyl-CoA in the mitochondria. MAR03264 (EC 2.3.1.16, 1.1.1.211), encoded by HADHA and HADHB and ACAA2. PMID 9920399, 9568246, 7923814.
- (2E)-dodecenoyl-CoA <=> (5Z)-dodecenoyl-CoA in the mitochondria. 3-cis-Dodecenoyl-CoA delta3-cis-delta2-trans-isomerase (EC 5.3.3.8, 5.3.3.-), encoded by ECH1 or ECI1 or ECI2. PMID 8486162.

Subsystem: Beta oxidation of unsaturated fatty acids (n-7) (mitochondrial)